Pathway: Metabolic pathways - Parapusillimonas sp. JC17 (part 1 of 2)
KEGG pathway pajc01100
Organism: Parapusillimonas sp. JC17 (Prokaryotes > Bacteria > Betaproteobacteria > Parapusillimonas)
Projected from a reference pathway through KEGG orthologs, so not all of it need apply to this organism.
Only part of this genome's gene assignments is listed here.
Class: Pathway map

## Citrate cycle, first carbon oxidation, oxaloacetate => 2-oxoglutarate (module M00010, complete in this genome)
1) Oxaloacetate + Acetyl-CoA <=> Citrate. Citrate + CoA <=> Acetyl-CoA + H2O + Oxaloacetate (R00351, EC 2.3.3.1, 2.3.3.5). Catalysed by citrate synthase: gltA (ACSBPU_07310); 2-methylcitrate synthase: prpC (ACSBPU_07265).
2) Citrate <=> Isocitrate. Citrate <=> cis-Aconitate + H2O (R01325, EC 4.2.1.3). Catalysed by aconitate hydratase 2 / 2-methylisocitrate dehydratase: acnB (ACSBPU_07240). Then: Isocitrate <=> cis-Aconitate + H2O (R01900, EC 4.2.1.3). Catalysed by aconitate hydratase 2 / 2-methylisocitrate dehydratase: acnB. Alternatively: Citrate <=> Isocitrate (R01324, EC 4.2.1.3). Catalysed by aconitate hydratase 2 / 2-methylisocitrate dehydratase: acnB.
3) Isocitrate <=> 2-Oxoglutarate. Isocitrate + NADP+ <=> Oxalosuccinate + NADPH + H+ (R01899, EC 1.1.1.42). Catalysed by isocitrate dehydrogenase: icd (ACSBPU_16005). Then: Oxalosuccinate <=> 2-Oxoglutarate + CO2 (R00268, EC 1.1.1.42). Catalysed by isocitrate dehydrogenase: icd. Alternatively: Isocitrate + NADP+ <=> 2-Oxoglutarate + CO2 + NADPH + H+ (R00267, EC 1.1.1.42). Catalysed by isocitrate dehydrogenase: icd.

## Methylcitrate cycle (module M00982, complete in this genome)
1) Oxaloacetate + Propanoyl-CoA <=> 2-Methylcitrate. 2-Methylcitrate + CoA <=> Propanoyl-CoA + Oxaloacetate + H2O (R00931, EC 2.3.3.5). Catalysed by 2-methylcitrate synthase: prpC.
2) 2-Methylcitrate <=> 2-Methyl-trans-aconitate. 2-Methylcitrate <=> 2-Methyl-trans-aconitate + H2O (R11263, EC 4.2.1.117). Catalysed by 2-methylcitrate dehydratase (2-methyl-trans-aconitate forming): acnD (ACSBPU_07260).
3) 2-Methyl-trans-aconitate <=> (Z)-But-2-ene-1,2,3-tricarboxylate (R11264, EC 5.3.3.-). Catalysed by 2-methylaconitate isomerase: prpF (ACSBPU_07255).
4) (Z)-But-2-ene-1,2,3-tricarboxylate <=> (2S,3R)-3-Hydroxybutane-1,2,3-tricarboxylate. (2S,3R)-3-Hydroxybutane-1,2,3-tricarboxylate <=> (Z)-But-2-ene-1,2,3-tricarboxylate + H2O (R04425, EC 4.2.1.99). Catalysed by aconitate hydratase 2 / 2-methylisocitrate dehydratase: acnB.
5) (2S,3R)-3-Hydroxybutane-1,2,3-tricarboxylate <=> Succinate. (2S,3R)-3-Hydroxybutane-1,2,3-tricarboxylate <=> Pyruvate + Succinate (R00409, EC 4.1.3.30). Catalysed by isocitrate/methylisocitrate lyase: aceA (ACSBPU_12455); methylisocitrate lyase: prpB (ACSBPU_07270).
6) Succinate <=> Fumarate. Quinone + Succinate <=> Hydroquinone + Fumarate (R02164, EC 1.3.5.1). Catalysed by succinate dehydrogenase flavoprotein subunit: sdhA (ACSBPU_07295).
7) Fumarate <=> (S)-Malate. (S)-Malate <=> Fumarate + H2O (R01082, EC 4.2.1.2). Catalysed by fumarate hydratase, class II: fumC (ACSBPU_11145).
8) (S)-Malate <=> Oxaloacetate. Reaction R00342 or R00361.

## De novo purine biosynthesis, PRPP + glutamine => IMP (module M00048, complete in this genome)
1) 5-Phospho-alpha-D-ribose 1-diphosphate + L-Glutamine <=> 5-Phosphoribosylamine. 5-Phosphoribosylamine + Diphosphate + L-Glutamate <=> L-Glutamine + 5-Phospho-alpha-D-ribose 1-diphosphate + H2O (R01072, EC 2.4.2.14). Catalysed by amidophosphoribosyltransferase: purF (ACSBPU_10510).
2) 5-Phosphoribosylamine <=> 5'-Phosphoribosylglycinamide. Reaction R04144.
3) 5'-Phosphoribosylglycinamide <=> 5'-Phosphoribosyl-N-formylglycinamide. Reaction R04325 or R06974.
4) 5'-Phosphoribosyl-N-formylglycinamide <=> 2-(Formamido)-N1-(5'-phosphoribosyl)acetamidine. ATP + 5'-Phosphoribosyl-N-formylglycinamide + L-Glutamine + H2O <=> ADP + Orthophosphate + 2-(Formamido)-N1-(5'-phosphoribosyl)acetamidine + L-Glutamate (R04463, EC 6.3.5.3). Catalysed by phosphoribosylformylglycinamidine synthase: purL (ACSBPU_09870).
5) 2-(Formamido)-N1-(5'-phosphoribosyl)acetamidine <=> Aminoimidazole ribotide. ATP + 2-(Formamido)-N1-(5'-phosphoribosyl)acetamidine <=> ADP + Orthophosphate + Aminoimidazole ribotide (R04208, EC 6.3.3.1). Catalysed by phosphoribosylformylglycinamidine cyclo-ligase: purM (ACSBPU_05440).
6) Aminoimidazole ribotide <=> 5-Carboxyamino-1-(5-phospho-D-ribosyl)imidazole. Reaction R07404.
7) 5-Carboxyamino-1-(5-phospho-D-ribosyl)imidazole <=> 1-(5-Phospho-D-ribosyl)-5-amino-4-imidazolecarboxylate. Reaction R07405.
8) 1-(5-Phospho-D-ribosyl)-5-amino-4-imidazolecarboxylate <=> 1-(5'-Phosphoribosyl)-5-amino-4-(N-succinocarboxamide)-imidazole. Reaction R04591.
9) 1-(5'-Phosphoribosyl)-5-amino-4-(N-succinocarboxamide)-imidazole <=> 1-(5'-Phosphoribosyl)-5-amino-4-imidazolecarboxamide. 1-(5'-Phosphoribosyl)-5-amino-4-(N-succinocarboxamide)-imidazole <=> Fumarate + 1-(5'-Phosphoribosyl)-5-amino-4-imidazolecarboxamide (R04559, EC 4.3.2.2). Catalysed by adenylosuccinate lyase: purB (ACSBPU_13515).
10) 1-(5'-Phosphoribosyl)-5-amino-4-imidazolecarboxamide <=> 1-(5'-Phosphoribosyl)-5-formamido-4-imidazolecarboxamide. 10-Formyltetrahydrofolate + 1-(5'-Phosphoribosyl)-5-amino-4-imidazolecarboxamide <=> Tetrahydrofolate + 1-(5'-Phosphoribosyl)-5-formamido-4-imidazolecarboxamide (R04560, EC 2.1.2.3). Catalysed by phosphoribosylaminoimidazolecarboxamide formyltransferase / IMP cyclohydrolase: purH (ACSBPU_16885).
11) 1-(5'-Phosphoribosyl)-5-formamido-4-imidazolecarboxamide <=> IMP. IMP + H2O <=> 1-(5'-Phosphoribosyl)-5-formamido-4-imidazolecarboxamide (R01127, EC 3.5.4.10). Catalysed by phosphoribosylaminoimidazolecarboxamide formyltransferase / IMP cyclohydrolase: purH.

## Citrate cycle, second carbon oxidation, 2-oxoglutarate => oxaloacetate (module M00011, complete in this genome)
1) 2-Oxoglutarate + Enzyme N6-(lipoyl)lysine => [Dihydrolipoyllysine-residue succinyltransferase] S-succinyldihydrolipoyllysine. Reaction R00621 then R03316 or R01700.
2) [Dihydrolipoyllysine-residue succinyltransferase] S-succinyldihydrolipoyllysine => Succinyl-CoA + Enzyme N6-(dihydrolipoyl)lysine. Succinyl-CoA + Enzyme N6-(dihydrolipoyl)lysine <=> CoA + [Dihydrolipoyllysine-residue succinyltransferase] S-succinyldihydrolipoyllysine (R02570, EC 2.3.1.61). Catalysed by 2-oxoglutarate dehydrogenase E2 component (dihydrolipoamide succinyltransferase): odhB (ACSBPU_14345).
3) Enzyme N6-(dihydrolipoyl)lysine <=> Enzyme N6-(lipoyl)lysine. Enzyme N6-(dihydrolipoyl)lysine + NAD+ <=> Enzyme N6-(lipoyl)lysine + NADH + H+ (R07618, EC 1.8.1.4). Catalysed by dihydrolipoyl dehydrogenase: lpdA (ACSBPU_10490), lpdA (ACSBPU_14340).
4) Succinyl-CoA <=> Succinate. ATP + Succinate + CoA <=> ADP + Orthophosphate + Succinyl-CoA (R00405, EC 6.2.1.5). Catalysed by succinyl-CoA synthetase alpha subunit: sucD (ACSBPU_11960); succinyl-CoA synthetase beta subunit: sucC (ACSBPU_11965).
5) Succinate <=> Fumarate. Reaction R02164 (sdhA), as in step 6 of module M00982.
6) Fumarate <=> (S)-Malate. Reaction R01082 (fumC), as in step 7 of module M00982.
7) (S)-Malate <=> Oxaloacetate. Reaction R00342 or R00361.

## Leucine biosynthesis, 2-oxoisovalerate => 2-oxoisocaproate (module M00432, complete in this genome)
1) 3-Methyl-2-oxobutanoic acid + Acetyl-CoA <=> alpha-Isopropylmalate. alpha-Isopropylmalate + CoA <=> Acetyl-CoA + 3-Methyl-2-oxobutanoic acid + H2O (R01213, EC 2.3.3.13). Catalysed by 2-isopropylmalate synthase: leuA (ACSBPU_00790).
2) alpha-Isopropylmalate => (2R,3S)-3-Isopropylmalate. alpha-Isopropylmalate <=> 2-Isopropylmaleate + H2O (R03968, EC 4.2.1.33). Catalysed by 3-isopropylmalate/(R)-2-methylmalate dehydratase small subunit: leuD (ACSBPU_11770). Then: (2R,3S)-3-Isopropylmalate <=> 2-Isopropylmaleate + H2O (R04001, EC 4.2.1.33). Catalysed by 3-isopropylmalate/(R)-2-methylmalate dehydratase small subunit: leuD.
3) (2R,3S)-3-Isopropylmalate <=> 4-Methyl-2-oxopentanoate. (2R,3S)-3-Isopropylmalate + NAD+ <=> (2S)-2-Isopropyl-3-oxosuccinate + NADH + H+ (R04426, EC 1.1.1.85). Catalysed by 3-isopropylmalate dehydrogenase: leuB (ACSBPU_11765). Then: 4-Methyl-2-oxopentanoate + CO2 <=> (2S)-2-Isopropyl-3-oxosuccinate (R01652). Non-enzymatic.

## Isoleucine biosynthesis, threonine => 2-oxobutanoate => isoleucine (module M00570, complete in this genome)
1) L-Threonine <=> 2-Oxobutanoate. Reaction R00996.
2) 2-Oxobutanoate <=> (S)-2-Aceto-2-hydroxybutanoate. Pyruvate + 2-Oxobutanoate <=> (S)-2-Aceto-2-hydroxybutanoate + CO2 (R08648, EC 2.2.1.6). Catalysed by acetolactate synthase I/II/III large subunit: ACSBPU_15680; acetolactate synthase I/III small subunit: ilvN (ACSBPU_15675).
3) (S)-2-Aceto-2-hydroxybutanoate <=> (R)-3-Hydroxy-3-methyl-2-oxopentanoate (R05069, EC 1.1.1.86). Catalysed by ketol-acid reductoisomerase: ilvC (ACSBPU_15670).
4) (R)-3-Hydroxy-3-methyl-2-oxopentanoate => (R)-2,3-Dihydroxy-3-methylpentanoate. (R)-2,3-Dihydroxy-3-methylpentanoate + NADP+ <=> (R)-3-Hydroxy-3-methyl-2-oxopentanoate + NADPH + H+ (R05068, EC 1.1.1.86). Catalysed by ketol-acid reductoisomerase: ilvC.
5) (R)-2,3-Dihydroxy-3-methylpentanoate <=> (S)-3-Methyl-2-oxopentanoic acid. Reaction R05070.
6) (S)-3-Methyl-2-oxopentanoic acid <=> L-Isoleucine. Reaction R02199.

## Arginine biosynthesis, ornithine => arginine (module M00844, complete in this genome)
1) Carbamoyl phosphate + L-Ornithine <=> L-Citrulline. Carbamoyl phosphate + L-Ornithine <=> Orthophosphate + L-Citrulline (R01398, EC 2.1.3.3). Catalysed by ornithine carbamoyltransferase: argF (ACSBPU_09265).
2) L-Citrulline + L-Aspartate <=> N-(L-Arginino)succinate. ATP + L-Citrulline + L-Aspartate <=> AMP + Diphosphate + N-(L-Arginino)succinate (R01954, EC 6.3.4.5). Catalysed by argininosuccinate synthase: argG (ACSBPU_09260).
3) N-(L-Arginino)succinate <=> L-Arginine + Fumarate. N-(L-Arginino)succinate <=> Fumarate + L-Arginine (R01086, EC 4.3.2.1). Catalysed by argininosuccinate lyase: argH (ACSBPU_10255).

## UDP-GlcNAc biosynthesis, prokaryotes, Fru-6P => UDP-GlcNAc (module M00909, complete in this genome)
1) D-Fructose 6-phosphate <=> D-Glucosamine 6-phosphate. L-Glutamine + D-Fructose 6-phosphate <=> L-Glutamate + D-Glucosamine 6-phosphate (R00768, EC 2.6.1.16). Catalysed by glutamine---fructose-6-phosphate transaminase (isomerizing): glmS (ACSBPU_21765).
2) D-Glucosamine 6-phosphate <=> alpha-D-Glucosamine 1-phosphate. Reaction R02060.
3) alpha-D-Glucosamine 1-phosphate <=> N-Acetyl-alpha-D-glucosamine 1-phosphate. Acetyl-CoA + alpha-D-Glucosamine 1-phosphate <=> CoA + N-Acetyl-alpha-D-glucosamine 1-phosphate (R05332, EC 2.3.1.157). Catalysed by bifunctional UDP-N-acetylglucosamine pyrophosphorylase / glucosamine-1-phosphate N-acetyltransferase: glmU (ACSBPU_21810).
4) N-Acetyl-alpha-D-glucosamine 1-phosphate <=> UDP-N-acetyl-alpha-D-glucosamine. UTP + N-Acetyl-alpha-D-glucosamine 1-phosphate <=> Diphosphate + UDP-N-acetyl-alpha-D-glucosamine (R00416, EC 2.7.7.23). Catalysed by bifunctional UDP-N-acetylglucosamine pyrophosphorylase / glucosamine-1-phosphate N-acetyltransferase: glmU.

## Adenine ribonucleotide biosynthesis, IMP => ADP,ATP (module M00049, complete in this genome)
1) IMP <=> N6-(1,2-Dicarboxyethyl)-AMP. Reaction R01135.
2) N6-(1,2-Dicarboxyethyl)-AMP <=> AMP. N6-(1,2-Dicarboxyethyl)-AMP <=> Fumarate + AMP (R01083, EC 4.3.2.2). Catalysed by adenylosuccinate lyase: purB.
3) AMP => ADP. Reaction R00127 or R00333.
4) ADP <=> ATP. ATP + NDP <=> ADP + Nucleoside triphosphate (R00331, EC 2.7.4.6). Catalysed by nucleoside-diphosphate kinase: ndk (ACSBPU_12260).

## Lipoic acid biosynthesis, plants and bacteria, octanoyl-ACP => dihydrolipoyl-E2/H (module M00881, complete in this genome)
1) Octanoyl-[acp] <=> [Lipoyl-carrier protein E2]-N6-octanoyl-L-lysine. Reaction R12427.
2) [Lipoyl-carrier protein E2]-N6-octanoyl-L-lysine <=> Enzyme N6-(dihydrolipoyl)lysine. [Lipoyl-carrier protein E2]-N6-octanoyl-L-lysine + [Fe-S] cluster scaffold protein carrying a [4Fe-4S]2+ cluster + 2 S-Adenosyl-L-methionine + 2 Reduced [2Fe-2S] ferredoxin + 8 H+ <=> Enzyme N6-(dihydrolipoyl)lysine + [Fe-S] cluster scaffold protein + 2 Hydrogen sulfide + 4 Fe2+ + 2 L-Methionine + 2 5'-Deoxyadenosine + 2 Oxidized [2Fe-2S] ferredoxin (R12423, EC 2.8.1.8). Catalysed by lipoyl synthase: lipA (ACSBPU_02695).
3) From the substrate of step 1: Octanoyl-[acp] <=> [Glycine cleavage system H]-N6-octanoyl-L-lysine. Reaction R12428.
4) [Glycine cleavage system H]-N6-octanoyl-L-lysine <=> Dihydrolipoylprotein. [Glycine cleavage system H]-N6-octanoyl-L-lysine + [Fe-S] cluster scaffold protein carrying a [4Fe-4S]2+ cluster + 2 S-Adenosyl-L-methionine + 2 Reduced [2Fe-2S] ferredoxin + 8 H+ <=> Dihydrolipoylprotein + [Fe-S] cluster scaffold protein + 2 Hydrogen sulfide + 4 Fe2+ + 2 L-Methionine + 2 5'-Deoxyadenosine + 2 Oxidized [2Fe-2S] ferredoxin (R12424, EC 2.8.1.8). Catalysed by lipoyl synthase: lipA.

## Proline degradation, proline => glutamate (module M00970, complete in this genome)
1) L-Proline <=> (S)-1-Pyrroline-5-carboxylate. L-Proline + Quinone <=> (S)-1-Pyrroline-5-carboxylate + Hydroquinone (R01253, EC 1.5.5.2). Catalysed by RHH-type transcriptional regulator, proline utilization regulon repressor / proline dehydrogenase / delta 1-pyrroline-5-carboxylate dehydrogenase: putA (ACSBPU_01845), putA (ACSBPU_19935).
2) (S)-1-Pyrroline-5-carboxylate <=> L-Glutamate 5-semialdehyde. L-Glutamate 5-semialdehyde <=> (S)-1-Pyrroline-5-carboxylate + H2O (R03314). Non-enzymatic.
3) L-Glutamate 5-semialdehyde <=> L-Glutamate. L-Glutamate 5-semialdehyde + NADP+ + H2O <=> L-Glutamate + NADPH + H+ (R13148, EC 1.2.1.88). Catalysed by RHH-type transcriptional regulator, proline utilization regulon repressor / proline dehydrogenase / delta 1-pyrroline-5-carboxylate dehydrogenase: putA.

## Valine/isoleucine biosynthesis, pyruvate => valine / 2-oxobutanoate => isoleucine (module M00019, partly present)
1) Pyruvate <=> (S)-2-Acetolactate. (S)-2-Acetolactate + CO2 <=> 2 Pyruvate (R00226, EC 2.2.1.6). Catalysed by acetolactate synthase I/II/III large subunit: ACSBPU_15680; acetolactate synthase I/III small subunit: ilvN.
2) (S)-2-Acetolactate <=> 3-Hydroxy-3-methyl-2-oxobutanoic acid (R05071, EC 1.1.1.86). Catalysed by ketol-acid reductoisomerase: ilvC.
3) 3-Hydroxy-3-methyl-2-oxobutanoic acid => (R)-2,3-Dihydroxy-3-methylbutanoate. (R)-2,3-Dihydroxy-3-methylbutanoate + NADP+ <=> 3-Hydroxy-3-methyl-2-oxobutanoic acid + NADPH + H+ (R04440, EC 1.1.1.86). Catalysed by ketol-acid reductoisomerase: ilvC.
- Alternative to steps 2-3: (S)-2-Acetolactate => (R)-2,3-Dihydroxy-3-methylbutanoate. (R)-2,3-Dihydroxy-3-methylbutanoate + NADP+ <=> (S)-2-Acetolactate + NADPH + H+ (R04439, EC 1.1.1.86). Catalysed by ketol-acid reductoisomerase: ilvC.
4) (R)-2,3-Dihydroxy-3-methylbutanoate <=> 3-Methyl-2-oxobutanoic acid. Reaction R04441.
5) 3-Methyl-2-oxobutanoic acid <=> L-Valine. Reaction R01214.
6) New starting compound: 2-Oxobutanoate <=> (S)-2-Aceto-2-hydroxybutanoate. Reaction R08648 (ACSBPU_15680, ilvN), as in step 2 of module M00570.
7) (S)-2-Aceto-2-hydroxybutanoate => (R)-3-Hydroxy-3-methyl-2-oxopentanoate. Reaction R05069 (ilvC), as in step 3 of module M00570.
8) (R)-3-Hydroxy-3-methyl-2-oxopentanoate => (R)-2,3-Dihydroxy-3-methylpentanoate. Reaction R05068 (ilvC), as in step 4 of module M00570.
9) (R)-2,3-Dihydroxy-3-methylpentanoate <=> (S)-3-Methyl-2-oxopentanoic acid. Reaction R05070.
10) (S)-3-Methyl-2-oxopentanoic acid <=> L-Isoleucine. Reaction R02199.

## Deoxyribonucleotide biosynthesis, ADP/GDP/CDP/UDP => dATP/dGTP/dCTP/dUTP (module M00053, partly present)
1) ADP <=> dADP. Reaction R02017.
2) dADP <=> dATP. ATP + dADP <=> ADP + dATP (R01137, EC 2.7.4.6). Catalysed by nucleoside-diphosphate kinase: ndk.
3) New starting compound: GDP <=> dGDP. Reaction R02019.
4) dGDP <=> dGTP. ATP + dGDP <=> ADP + dGTP (R01857, EC 2.7.4.6). Catalysed by nucleoside-diphosphate kinase: ndk.
5) New starting compound: CDP <=> dCDP. Reaction R02024.
6) dCDP <=> dCTP. ATP + dCDP <=> ADP + dCTP (R02326, EC 2.7.4.6). Catalysed by nucleoside-diphosphate kinase: ndk.
7) New starting compound: UDP <=> dUDP. Reaction R02018.
8) dUDP <=> dUTP. ATP + dUDP <=> ADP + dUTP (R02331, EC 2.7.4.6). Catalysed by nucleoside-diphosphate kinase: ndk.

## Ornithine biosynthesis, glutamate => ornithine (module M00028, partly present)
1) L-Glutamate <=> N-Acetyl-L-glutamate. Acetyl-CoA + L-Glutamate <=> CoA + N-Acetyl-L-glutamate (R00259, EC 2.3.1.1). Catalysed by amino-acid N-acetyltransferase: argA (ACSBPU_13940).
2) N-Acetyl-L-glutamate <=> N-Acetyl-L-glutamate 5-phosphate. ATP + N-Acetyl-L-glutamate <=> ADP + N-Acetyl-L-glutamate 5-phosphate (R02649, EC 2.7.2.8). Catalysed by acetylglutamate kinase: argB (ACSBPU_20865).
3) N-Acetyl-L-glutamate 5-phosphate <=> N-Acetyl-L-glutamate 5-semialdehyde. N-Acetyl-L-glutamate 5-semialdehyde + Orthophosphate + NADP+ <=> N-Acetyl-L-glutamate 5-phosphate + NADPH + H+ (R03443, EC 1.2.1.38). Catalysed by N-acetyl-gamma-glutamyl-phosphate reductase: argC (ACSBPU_03990).
4) N-Acetyl-L-glutamate 5-semialdehyde <=> N-Acetylornithine. Reaction R02283.
5) N-Acetylornithine <=> L-Ornithine. Reaction R00669 or R02282.

## Guanine ribonucleotide biosynthesis, IMP => GDP,GTP (module M00050, partly present)
1) IMP <=> Xanthosine 5'-phosphate. Reaction R01130.
2) Xanthosine 5'-phosphate <=> GMP. ATP + Xanthosine 5'-phosphate + Ammonia <=> AMP + Diphosphate + GMP (R01230, EC 6.3.5.2). Catalysed by GMP synthase (glutamine-hydrolysing): guaA (ACSBPU_09885). Alternatively: ATP + Xanthosine 5'-phosphate + L-Glutamine + H2O <=> AMP + Diphosphate + GMP + L-Glutamate (R01231, EC 6.3.5.2). Catalysed by GMP synthase (glutamine-hydrolysing): guaA.
3) GMP <=> GDP. Reaction R00332.
4) GDP <=> GTP. ATP + GDP <=> ADP + GTP (R00330, EC 2.7.4.6). Catalysed by nucleoside-diphosphate kinase: ndk.

## Pyrimidine ribonucleotide biosynthesis, UMP => UDP/UTP,CDP/CTP (module M00052, partly present)
1) UMP <=> UDP. ATP + UMP <=> ADP + UDP (R00158, EC 2.7.4.22). Catalysed by uridylate kinase: pyrH (ACSBPU_10545).
2) UDP <=> UTP. ATP + UDP <=> ADP + UTP (R00156, EC 2.7.4.6). Catalysed by nucleoside-diphosphate kinase: ndk.
3) UTP <=> CTP. Reaction R00571 or R00573.
4) CTP <=> CDP. ATP + CDP <=> ADP + CTP (R00570, EC 2.7.4.6). Catalysed by nucleoside-diphosphate kinase: ndk.

## Glycine cleavage system (module M00621, partly present)
1) Glycine + Lipoylprotein <=> [Protein]-S8-aminomethyldihydrolipoyllysine + CO2. Reaction R03425.
2) [Protein]-S8-aminomethyldihydrolipoyllysine + Tetrahydrofolate <=> Dihydrolipoylprotein + 5,10-Methylenetetrahydrofolate + Ammonia (R04125, EC 2.1.2.10). Catalysed by glycine cleavage system T protein (aminomethyltransferase): gcvT (ACSBPU_18080).
3) Dihydrolipoylprotein <=> Lipoylprotein. Dihydrolipoylprotein + NAD+ <=> Lipoylprotein + NADH + H+ (R03815, EC 1.8.1.4). Catalysed by dihydrolipoyl dehydrogenase: lpdA.
4) From the substrate of step 2: Glycine + Tetrahydrofolate <=> Ammonia + 5,10-Methylenetetrahydrofolate. Glycine + Tetrahydrofolate + NAD+ <=> 5,10-Methylenetetrahydrofolate + Ammonia + CO2 + NADH + H+ (R01221, EC 1.4.1.27). Catalysed by dihydrolipoyl dehydrogenase: lpdA; glycine cleavage system T protein (aminomethyltransferase): gcvT.

## Methionine degradation (module M00035, partly present)
1) L-Methionine <=> S-Adenosyl-L-methionine. Orthophosphate + Diphosphate + S-Adenosyl-L-methionine <=> ATP + L-Methionine + H2O (R00177, EC 2.5.1.6). Catalysed by S-adenosylmethionine synthetase: metK (ACSBPU_02850).
2) S-Adenosyl-L-methionine <=> S-Adenosyl-L-homocysteine. Reaction R04858.
3) S-Adenosyl-L-homocysteine <=> L-Homocysteine. S-Adenosyl-L-homocysteine + H2O <=> Adenosine + L-Homocysteine (R00192, EC 3.13.2.1). Catalysed by adenosylhomocysteinase: ahcY (ACSBPU_02860).
4) L-Serine + L-Homocysteine <=> L-Cystathionine. Reaction R01290.

## Further reactions
- Acetyl-[acyl-carrier protein] + Malonyl-[acyl-carrier protein] <=> Acetoacetyl-[acp]. Acetyl-[acyl-carrier protein] + Malonyl-[acyl-carrier protein] <=> Acetoacetyl-[acp] + CO2 + Acyl-carrier protein (R04355, EC 2.3.1.179). Catalysed by 3-oxoacyl-[acyl-carrier-protein] synthase II: fabF (ACSBPU_14545).
- But-2-enoyl-[acyl-carrier protein] <=> Butyryl-[acp]. Butyryl-[acp] + NAD+ <=> But-2-enoyl-[acyl-carrier protein] + NADH + H+ (R04429, EC 1.3.1.9). Catalysed by enoyl-[acyl-carrier protein] reductase I: fabI (ACSBPU_04210).
- But-2-enoyl-[acyl-carrier protein] <=> Butyryl-[acp]. Butyryl-[acp] + NADP+ <=> But-2-enoyl-[acyl-carrier protein] + NADPH + H+ (R04430, EC 1.3.1.10). Catalysed by enoyl-[acyl-carrier protein] reductase I: fabI.
- Butyryl-[acp] + Malonyl-[acyl-carrier protein] <=> 3-Oxohexanoyl-[acp]. Butyryl-[acp] + Malonyl-[acyl-carrier protein] <=> 3-Oxohexanoyl-[acp] + CO2 + Acyl-carrier protein (R04952, EC 2.3.1.179). Catalysed by 3-oxoacyl-[acyl-carrier-protein] synthase II: fabF.
- trans-Hex-2-enoyl-[acp] <=> Hexanoyl-[acp]. Hexanoyl-[acp] + NAD+ <=> trans-Hex-2-enoyl-[acp] + NADH + H+ (R04955, EC 1.3.1.9). Catalysed by enoyl-[acyl-carrier protein] reductase I: fabI.
- trans-Hex-2-enoyl-[acp] <=> Hexanoyl-[acp]. Hexanoyl-[acp] + NADP+ <=> trans-Hex-2-enoyl-[acp] + NADPH + H+ (R04956, EC 1.3.1.10). Catalysed by enoyl-[acyl-carrier protein] reductase I: fabI.
- Hexanoyl-[acp] + Malonyl-[acyl-carrier protein] <=> 3-Oxooctanoyl-[acp]. Hexanoyl-[acp] + Malonyl-[acyl-carrier protein] <=> 3-Oxooctanoyl-[acp] + CO2 + Acyl-carrier protein (R04957, EC 2.3.1.179). Catalysed by 3-oxoacyl-[acyl-carrier-protein] synthase II: fabF.
- trans-Oct-2-enoyl-[acp] <=> Octanoyl-[acp]. Octanoyl-[acp] + NAD+ <=> trans-Oct-2-enoyl-[acp] + NADH + H+ (R04958, EC 1.3.1.9). Catalysed by enoyl-[acyl-carrier protein] reductase I: fabI.
- trans-Oct-2-enoyl-[acp] <=> Octanoyl-[acp]. Octanoyl-[acp] + NADP+ <=> trans-Oct-2-enoyl-[acp] + NADPH + H+ (R04959, EC 1.3.1.10). Catalysed by enoyl-[acyl-carrier protein] reductase I: fabI.
- Octanoyl-[acp] + Malonyl-[acyl-carrier protein] <=> 3-Oxodecanoyl-[acp]. Octanoyl-[acp] + Malonyl-[acyl-carrier protein] <=> 3-Oxodecanoyl-[acp] + CO2 + Acyl-carrier protein (R04960, EC 2.3.1.179). Catalysed by 3-oxoacyl-[acyl-carrier-protein] synthase II: fabF.
- trans-Dec-2-enoyl-[acp] <=> Decanoyl-[acp]. Decanoyl-[acp] + NAD+ <=> trans-Dec-2-enoyl-[acp] + NADH + H+ (R04961, EC 1.3.1.9). Catalysed by enoyl-[acyl-carrier protein] reductase I: fabI.
- trans-Dec-2-enoyl-[acp] <=> Decanoyl-[acp]. Decanoyl-[acp] + NADP+ <=> trans-Dec-2-enoyl-[acp] + NADPH + H+ (R04962, EC 1.3.1.10). Catalysed by enoyl-[acyl-carrier protein] reductase I: fabI.
- Decanoyl-[acp] + Malonyl-[acyl-carrier protein] <=> 3-Oxododecanoyl-[acp]. Decanoyl-[acp] + Malonyl-[acyl-carrier protein] <=> 3-Oxododecanoyl-[acp] + CO2 + Acyl-carrier protein (R04963, EC 2.3.1.179). Catalysed by 3-oxoacyl-[acyl-carrier-protein] synthase II: fabF.
- trans-Dodec-2-enoyl-[acp] <=> Dodecanoyl-[acyl-carrier protein]. Dodecanoyl-[acyl-carrier protein] + NAD+ <=> trans-Dodec-2-enoyl-[acp] + NADH + H+ (R04724, EC 1.3.1.9). Catalysed by enoyl-[acyl-carrier protein] reductase I: fabI.
- trans-Dodec-2-enoyl-[acp] <=> Dodecanoyl-[acyl-carrier protein]. Dodecanoyl-[acyl-carrier protein] + NADP+ <=> trans-Dodec-2-enoyl-[acp] + NADPH + H+ (R04725, EC 1.3.1.10). Catalysed by enoyl-[acyl-carrier protein] reductase I: fabI.
- Dodecanoyl-[acyl-carrier protein] + Malonyl-[acyl-carrier protein] <=> 3-Oxotetradecanoyl-[acp]. Dodecanoyl-[acyl-carrier protein] + Malonyl-[acyl-carrier protein] <=> 3-Oxotetradecanoyl-[acp] + CO2 + Acyl-carrier protein (R04726, EC 2.3.1.179). Catalysed by 3-oxoacyl-[acyl-carrier-protein] synthase II: fabF.
- trans-Tetradec-2-enoyl-[acp] <=> Tetradecanoyl-[acp]. Tetradecanoyl-[acp] + NAD+ <=> trans-Tetradec-2-enoyl-[acp] + NADH + H+ (R04966, EC 1.3.1.9). Catalysed by enoyl-[acyl-carrier protein] reductase I: fabI.
- trans-Tetradec-2-enoyl-[acp] <=> Tetradecanoyl-[acp]. Tetradecanoyl-[acp] + NADP+ <=> trans-Tetradec-2-enoyl-[acp] + NADPH + H+ (R04967, EC 1.3.1.10). Catalysed by enoyl-[acyl-carrier protein] reductase I: fabI.
- Tetradecanoyl-[acp] + Malonyl-[acyl-carrier protein] <=> 3-Oxohexadecanoyl-[acp]. Tetradecanoyl-[acp] + Malonyl-[acyl-carrier protein] <=> 3-Oxohexadecanoyl-[acp] + CO2 + Acyl-carrier protein (R04968, EC 2.3.1.179). Catalysed by 3-oxoacyl-[acyl-carrier-protein] synthase II: fabF.
- trans-Hexadec-2-enoyl-[acp] <=> Hexadecanoyl-[acp]. Hexadecanoyl-[acp] + NAD+ <=> trans-Hexadec-2-enoyl-[acp] + NADH + H+ (R04969, EC 1.3.1.9). Catalysed by enoyl-[acyl-carrier protein] reductase I: fabI.
- trans-Hexadec-2-enoyl-[acp] <=> Hexadecanoyl-[acp]. Hexadecanoyl-[acp] + NADP+ <=> trans-Hexadec-2-enoyl-[acp] + NADPH + H+ (R04970, EC 1.3.1.10). Catalysed by enoyl-[acyl-carrier protein] reductase I: fabI.
